Reactions with no subsystem in Saccharomyces cerevisiae S288C (part 21 of 121)
Subsystem of pcSecYeast_NG (edkerk/pcSecYeastSpecies), a genome-scale metabolic model of Saccharomyces cerevisiae S288C. It holds 21536 reactions and 874 genes.

4087. TAG lipase (1-16:1, 2-18:1, 3-18:1), lipid particle
   triglyceride (1-16:1, 2-18:1, 3-18:1) + H2O => H+ + oleate + diglyceride (1-16:1, 2-18:1)  (lipid particle)
   Genes: LDH1

4088. diacylglycerol acyltransferase (1-16:1, 2-18:1, 3-16:0), lipid particle
   palmitoyl-CoA + diglyceride (1-16:1, 2-18:1) => CoA + triglyceride (1-16:1, 2-18:1, 3-16:0)  (lipid particle)
   Genes: DGA1

4089. TAG lipase (1-16:1, 2-18:1, 3-16:0), lipid particle
   triglyceride (1-16:1, 2-18:1, 3-16:0) + H2O => H+ + palmitate + diglyceride (1-16:1, 2-18:1)  (lipid particle)
   Genes: LDH1

4090. diacylglycerol acyltransferase (1-16:1, 2-18:1, 3-16:1), lipid particle
   palmitoleoyl-CoA(4-) + diglyceride (1-16:1, 2-18:1) => CoA + triglyceride (1-16:1, 2-18:1, 3-16:1)  (lipid particle)
   Genes: DGA1

4091. TAG lipase (1-16:1, 2-18:1, 3-16:1), lipid particle
   triglyceride (1-16:1, 2-18:1, 3-16:1) + H2O => H+ + palmitoleate + diglyceride (1-16:1, 2-18:1)  (lipid particle)
   Genes: LDH1

4092. diacylglycerol acyltransferase (1-16:1, 2-18:1, 3-18:0), lipid particle
   stearoyl-CoA + diglyceride (1-16:1, 2-18:1) => CoA + triglyceride (1-16:1, 2-18:1, 3-18:0)  (lipid particle)
   Genes: DGA1

4093. TAG lipase (1-16:1, 2-18:1, 3-18:0), lipid particle
   triglyceride (1-16:1, 2-18:1, 3-18:0) + H2O => H+ + stearate + diglyceride (1-16:1, 2-18:1)  (lipid particle)
   Genes: LDH1

4094. DAG lipase (1-16:1, 2-18:1), lipid particle
   diglyceride (1-16:1, 2-18:1) + H2O => H+ + oleate + 1-monoglyceride (16:1)  (lipid particle)
   Genes: TGL3

4095. TAG lipase (1-16:1, 2-18:1, 3-18:0), lipid particle
   triglyceride (1-16:1, 2-18:1, 3-18:0) + H2O => H+ + stearate + diglyceride (1-16:1, 2-18:1)  (lipid particle)
   Genes: TGL4

4096. TAG lipase (1-16:1, 2-18:1, 3-18:0), lipid particle
   triglyceride (1-16:1, 2-18:1, 3-18:0) + H2O => H+ + stearate + diglyceride (1-16:1, 2-18:1)  (lipid particle)
   Genes: TGL3

4097. TAG lipase (1-16:1, 2-18:1, 3-18:0), lipid particle
   triglyceride (1-16:1, 2-18:1, 3-18:0) + H2O => H+ + stearate + diglyceride (1-16:1, 2-18:1)  (lipid particle)
   Genes: TGL5

4098. TAG lipase (1-16:1, 2-18:1, 3-16:1), lipid particle
   triglyceride (1-16:1, 2-18:1, 3-16:1) + H2O => H+ + palmitoleate + diglyceride (1-16:1, 2-18:1)  (lipid particle)
   Genes: TGL4

4099. TAG lipase (1-16:1, 2-18:1, 3-16:1), lipid particle
   triglyceride (1-16:1, 2-18:1, 3-16:1) + H2O => H+ + palmitoleate + diglyceride (1-16:1, 2-18:1)  (lipid particle)
   Genes: TGL3

4100. TAG lipase (1-16:1, 2-18:1, 3-16:1), lipid particle
   triglyceride (1-16:1, 2-18:1, 3-16:1) + H2O => H+ + palmitoleate + diglyceride (1-16:1, 2-18:1)  (lipid particle)
   Genes: TGL5

4101. TAG lipase (1-16:1, 2-18:1, 3-16:0), lipid particle
   triglyceride (1-16:1, 2-18:1, 3-16:0) + H2O => H+ + palmitate + diglyceride (1-16:1, 2-18:1)  (lipid particle)
   Genes: TGL4

4102. TAG lipase (1-16:1, 2-18:1, 3-16:0), lipid particle
   triglyceride (1-16:1, 2-18:1, 3-16:0) + H2O => H+ + palmitate + diglyceride (1-16:1, 2-18:1)  (lipid particle)
   Genes: TGL3

4103. TAG lipase (1-16:1, 2-18:1, 3-16:0), lipid particle
   triglyceride (1-16:1, 2-18:1, 3-16:0) + H2O => H+ + palmitate + diglyceride (1-16:1, 2-18:1)  (lipid particle)
   Genes: TGL5

4104. TAG lipase (1-16:1, 2-18:1, 3-18:1), lipid particle
   triglyceride (1-16:1, 2-18:1, 3-18:1) + H2O => H+ + oleate + diglyceride (1-16:1, 2-18:1)  (lipid particle)
   Genes: TGL4

4105. TAG lipase (1-16:1, 2-18:1, 3-18:1), lipid particle
   triglyceride (1-16:1, 2-18:1, 3-18:1) + H2O => H+ + oleate + diglyceride (1-16:1, 2-18:1)  (lipid particle)
   Genes: TGL3

4106. TAG lipase (1-16:1, 2-18:1, 3-18:1), lipid particle
   triglyceride (1-16:1, 2-18:1, 3-18:1) + H2O => H+ + oleate + diglyceride (1-16:1, 2-18:1)  (lipid particle)
   Genes: TGL5

4107. diacylglycerol acyltransferase (1-18:0, 2-16:1, 3-18:1), lipid particle
   oleoyl-CoA + diglyceride (1-18:0, 2-16:1) => CoA + triglyceride (1-18:0, 2-16:1, 3-18:1)  (lipid particle)
   Genes: DGA1

4108. TAG lipase (1-18:0, 2-16:1, 3-18:1), lipid particle
   triglyceride (1-18:0, 2-16:1, 3-18:1) + H2O => H+ + oleate + diglyceride (1-18:0, 2-16:1)  (lipid particle)
   Genes: LDH1

4109. diacylglycerol acyltransferase (1-18:0, 2-16:1, 3-16:0), lipid particle
   palmitoyl-CoA + diglyceride (1-18:0, 2-16:1) => CoA + triglyceride (1-18:0, 2-16:1, 3-16:0)  (lipid particle)
   Genes: DGA1

4110. TAG lipase (1-18:0, 2-16:1, 3-16:0), lipid particle
   triglyceride (1-18:0, 2-16:1, 3-16:0) + H2O => H+ + palmitate + diglyceride (1-18:0, 2-16:1)  (lipid particle)
   Genes: LDH1

4111. diacylglycerol acyltransferase (1-18:0, 2-16:1, 3-16:1), lipid particle
   palmitoleoyl-CoA(4-) + diglyceride (1-18:0, 2-16:1) => CoA + triglyceride (1-18:0, 2-16:1, 3-16:1)  (lipid particle)
   Genes: DGA1

4112. TAG lipase (1-18:0, 2-16:1, 3-16:1), lipid particle
   triglyceride (1-18:0, 2-16:1, 3-16:1) + H2O => H+ + palmitoleate + diglyceride (1-18:0, 2-16:1)  (lipid particle)
   Genes: LDH1

4113. diacylglycerol acyltransferase (1-18:0, 2-16:1, 3-18:0), lipid particle
   stearoyl-CoA + diglyceride (1-18:0, 2-16:1) => CoA + triglyceride (1-18:0, 2-16:1, 3-18:0)  (lipid particle)
   Genes: DGA1

4114. TAG lipase (1-18:0, 2-16:1, 3-18:0), lipid particle
   triglyceride (1-18:0, 2-16:1, 3-18:0) + H2O => H+ + stearate + diglyceride (1-18:0, 2-16:1)  (lipid particle)
   Genes: LDH1

4115. DAG lipase (1-18:0, 2-16:1), lipid particle
   diglyceride (1-18:0, 2-16:1) + H2O => H+ + palmitoleate + 1-monoglyceride (18:0)  (lipid particle)
   Genes: TGL3

4116. MAG lipase (1-18:0), lipid particle
   H2O + 1-monoglyceride (18:0) => H+ + stearate + glycerol  (lipid particle)
   Genes: YJU3

4117. TAG lipase (1-18:0, 2-16:1, 3-18:0), lipid particle
   triglyceride (1-18:0, 2-16:1, 3-18:0) + H2O => H+ + stearate + diglyceride (1-18:0, 2-16:1)  (lipid particle)
   Genes: TGL4

4118. TAG lipase (1-18:0, 2-16:1, 3-18:0), lipid particle
   triglyceride (1-18:0, 2-16:1, 3-18:0) + H2O => H+ + stearate + diglyceride (1-18:0, 2-16:1)  (lipid particle)
   Genes: TGL3

4119. TAG lipase (1-18:0, 2-16:1, 3-18:0), lipid particle
   triglyceride (1-18:0, 2-16:1, 3-18:0) + H2O => H+ + stearate + diglyceride (1-18:0, 2-16:1)  (lipid particle)
   Genes: TGL5

4120. TAG lipase (1-18:0, 2-16:1, 3-16:1), lipid particle
   triglyceride (1-18:0, 2-16:1, 3-16:1) + H2O => H+ + palmitoleate + diglyceride (1-18:0, 2-16:1)  (lipid particle)
   Genes: TGL4

4121. TAG lipase (1-18:0, 2-16:1, 3-16:1), lipid particle
   triglyceride (1-18:0, 2-16:1, 3-16:1) + H2O => H+ + palmitoleate + diglyceride (1-18:0, 2-16:1)  (lipid particle)
   Genes: TGL3

4122. TAG lipase (1-18:0, 2-16:1, 3-16:1), lipid particle
   triglyceride (1-18:0, 2-16:1, 3-16:1) + H2O => H+ + palmitoleate + diglyceride (1-18:0, 2-16:1)  (lipid particle)
   Genes: TGL5

4123. TAG lipase (1-18:0, 2-16:1, 3-16:0), lipid particle
   triglyceride (1-18:0, 2-16:1, 3-16:0) + H2O => H+ + palmitate + diglyceride (1-18:0, 2-16:1)  (lipid particle)
   Genes: TGL4

4124. TAG lipase (1-18:0, 2-16:1, 3-16:0), lipid particle
   triglyceride (1-18:0, 2-16:1, 3-16:0) + H2O => H+ + palmitate + diglyceride (1-18:0, 2-16:1)  (lipid particle)
   Genes: TGL3

4125. TAG lipase (1-18:0, 2-16:1, 3-16:0), lipid particle
   triglyceride (1-18:0, 2-16:1, 3-16:0) + H2O => H+ + palmitate + diglyceride (1-18:0, 2-16:1)  (lipid particle)
   Genes: TGL5

4126. TAG lipase (1-18:0, 2-16:1, 3-18:1), lipid particle
   triglyceride (1-18:0, 2-16:1, 3-18:1) + H2O => H+ + oleate + diglyceride (1-18:0, 2-16:1)  (lipid particle)
   Genes: TGL4

4127. TAG lipase (1-18:0, 2-16:1, 3-18:1), lipid particle
   triglyceride (1-18:0, 2-16:1, 3-18:1) + H2O => H+ + oleate + diglyceride (1-18:0, 2-16:1)  (lipid particle)
   Genes: TGL3

4128. TAG lipase (1-18:0, 2-16:1, 3-18:1), lipid particle
   triglyceride (1-18:0, 2-16:1, 3-18:1) + H2O => H+ + oleate + diglyceride (1-18:0, 2-16:1)  (lipid particle)
   Genes: TGL5

4129. diacylglycerol acyltransferase (1-18:0, 2-18:1, 3-18:1), lipid particle
   oleoyl-CoA + diglyceride (1-18:0, 2-18:1) => CoA + triglyceride (1-18:0, 2-18:1, 3-18:1)  (lipid particle)
   Genes: DGA1

4130. TAG lipase (1-18:0, 2-18:1, 3-18:1), lipid particle
   triglyceride (1-18:0, 2-18:1, 3-18:1) + H2O => H+ + oleate + diglyceride (1-18:0, 2-18:1)  (lipid particle)
   Genes: LDH1

4131. diacylglycerol acyltransferase (1-18:0, 2-18:1, 3-16:0), lipid particle
   palmitoyl-CoA + diglyceride (1-18:0, 2-18:1) => CoA + triglyceride (1-18:0, 2-18:1, 3-16:0)  (lipid particle)
   Genes: DGA1

4132. TAG lipase (1-18:0, 2-18:1, 3-16:0), lipid particle
   triglyceride (1-18:0, 2-18:1, 3-16:0) + H2O => H+ + palmitate + diglyceride (1-18:0, 2-18:1)  (lipid particle)
   Genes: LDH1

4133. diacylglycerol acyltransferase (1-18:0, 2-18:1, 3-16:1), lipid particle
   palmitoleoyl-CoA(4-) + diglyceride (1-18:0, 2-18:1) => CoA + triglyceride (1-18:0, 2-18:1, 3-16:1)  (lipid particle)
   Genes: DGA1

4134. TAG lipase (1-18:0, 2-18:1, 3-16:1), lipid particle
   triglyceride (1-18:0, 2-18:1, 3-16:1) + H2O => H+ + palmitoleate + diglyceride (1-18:0, 2-18:1)  (lipid particle)
   Genes: LDH1

4135. diacylglycerol acyltransferase (1-18:0, 2-18:1, 3-18:0), lipid particle
   stearoyl-CoA + diglyceride (1-18:0, 2-18:1) => CoA + triglyceride (1-18:0, 2-18:1, 3-18:0)  (lipid particle)
   Genes: DGA1

4136. TAG lipase (1-18:0, 2-18:1, 3-18:0), lipid particle
   triglyceride (1-18:0, 2-18:1, 3-18:0) + H2O => H+ + stearate + diglyceride (1-18:0, 2-18:1)  (lipid particle)
   Genes: LDH1

4137. DAG lipase (1-18:0, 2-18:1), lipid particle
   diglyceride (1-18:0, 2-18:1) + H2O => H+ + oleate + 1-monoglyceride (18:0)  (lipid particle)
   Genes: TGL3

4138. TAG lipase (1-18:0, 2-18:1, 3-18:0), lipid particle
   triglyceride (1-18:0, 2-18:1, 3-18:0) + H2O => H+ + stearate + diglyceride (1-18:0, 2-18:1)  (lipid particle)
   Genes: TGL4

4139. TAG lipase (1-18:0, 2-18:1, 3-18:0), lipid particle
   triglyceride (1-18:0, 2-18:1, 3-18:0) + H2O => H+ + stearate + diglyceride (1-18:0, 2-18:1)  (lipid particle)
   Genes: TGL3

4140. TAG lipase (1-18:0, 2-18:1, 3-18:0), lipid particle
   triglyceride (1-18:0, 2-18:1, 3-18:0) + H2O => H+ + stearate + diglyceride (1-18:0, 2-18:1)  (lipid particle)
   Genes: TGL5

4141. TAG lipase (1-18:0, 2-18:1, 3-16:1), lipid particle
   triglyceride (1-18:0, 2-18:1, 3-16:1) + H2O => H+ + palmitoleate + diglyceride (1-18:0, 2-18:1)  (lipid particle)
   Genes: TGL4

4142. TAG lipase (1-18:0, 2-18:1, 3-16:1), lipid particle
   triglyceride (1-18:0, 2-18:1, 3-16:1) + H2O => H+ + palmitoleate + diglyceride (1-18:0, 2-18:1)  (lipid particle)
   Genes: TGL3

4143. TAG lipase (1-18:0, 2-18:1, 3-16:1), lipid particle
   triglyceride (1-18:0, 2-18:1, 3-16:1) + H2O => H+ + palmitoleate + diglyceride (1-18:0, 2-18:1)  (lipid particle)
   Genes: TGL5

4144. TAG lipase (1-18:0, 2-18:1, 3-16:0), lipid particle
   triglyceride (1-18:0, 2-18:1, 3-16:0) + H2O => H+ + palmitate + diglyceride (1-18:0, 2-18:1)  (lipid particle)
   Genes: TGL4

4145. TAG lipase (1-18:0, 2-18:1, 3-16:0), lipid particle
   triglyceride (1-18:0, 2-18:1, 3-16:0) + H2O => H+ + palmitate + diglyceride (1-18:0, 2-18:1)  (lipid particle)
   Genes: TGL3

4146. TAG lipase (1-18:0, 2-18:1, 3-16:0), lipid particle
   triglyceride (1-18:0, 2-18:1, 3-16:0) + H2O => H+ + palmitate + diglyceride (1-18:0, 2-18:1)  (lipid particle)
   Genes: TGL5

4147. TAG lipase (1-18:0, 2-18:1, 3-18:1), lipid particle
   triglyceride (1-18:0, 2-18:1, 3-18:1) + H2O => H+ + oleate + diglyceride (1-18:0, 2-18:1)  (lipid particle)
   Genes: TGL4

4148. TAG lipase (1-18:0, 2-18:1, 3-18:1), lipid particle
   triglyceride (1-18:0, 2-18:1, 3-18:1) + H2O => H+ + oleate + diglyceride (1-18:0, 2-18:1)  (lipid particle)
   Genes: TGL3

4149. TAG lipase (1-18:0, 2-18:1, 3-18:1), lipid particle
   triglyceride (1-18:0, 2-18:1, 3-18:1) + H2O => H+ + oleate + diglyceride (1-18:0, 2-18:1)  (lipid particle)
   Genes: TGL5

4150. diacylglycerol acyltransferase (1-18:1, 2-16:1, 3-18:1), lipid particle
   oleoyl-CoA + diglyceride (1-18:1, 2-16:1) => CoA + triglyceride (1-18:1, 2-16:1, 3-18:1)  (lipid particle)
   Genes: DGA1

4151. TAG lipase (1-18:1, 2-16:1, 3-18:1), lipid particle
   triglyceride (1-18:1, 2-16:1, 3-18:1) + H2O => H+ + oleate + diglyceride (1-18:1, 2-16:1)  (lipid particle)
   Genes: LDH1

4152. diacylglycerol acyltransferase (1-18:1, 2-16:1, 3-16:0), lipid particle
   palmitoyl-CoA + diglyceride (1-18:1, 2-16:1) => CoA + triglyceride (1-18:1, 2-16:1, 3-16:0)  (lipid particle)
   Genes: DGA1

4153. TAG lipase (1-18:1, 2-16:1, 3-16:0), lipid particle
   triglyceride (1-18:1, 2-16:1, 3-16:0) + H2O => H+ + palmitate + diglyceride (1-18:1, 2-16:1)  (lipid particle)
   Genes: LDH1

4154. diacylglycerol acyltransferase (1-18:1, 2-16:1, 3-16:1), lipid particle
   palmitoleoyl-CoA(4-) + diglyceride (1-18:1, 2-16:1) => CoA + triglyceride (1-18:1, 2-16:1, 3-16:1)  (lipid particle)
   Genes: DGA1

4155. TAG lipase (1-18:1, 2-16:1, 3-16:1), lipid particle
   triglyceride (1-18:1, 2-16:1, 3-16:1) + H2O => H+ + palmitoleate + diglyceride (1-18:1, 2-16:1)  (lipid particle)
   Genes: LDH1

4156. diacylglycerol acyltransferase (1-18:1, 2-16:1, 3-18:0), lipid particle
   stearoyl-CoA + diglyceride (1-18:1, 2-16:1) => CoA + triglyceride (1-18:1, 2-16:1, 3-18:0)  (lipid particle)
   Genes: DGA1

4157. TAG lipase (1-18:1, 2-16:1, 3-18:0), lipid particle
   triglyceride (1-18:1, 2-16:1, 3-18:0) + H2O => H+ + stearate + diglyceride (1-18:1, 2-16:1)  (lipid particle)
   Genes: LDH1

4158. DAG lipase (1-18:1, 2-16:1), lipid particle
   diglyceride (1-18:1, 2-16:1) + H2O => H+ + palmitoleate + 1-monoglyceride (18:1)  (lipid particle)
   Genes: TGL3

4159. MAG lipase (1-18:1), lipid particle
   H2O + 1-monoglyceride (18:1) => H+ + oleate + glycerol  (lipid particle)
   Genes: YJU3

4160. TAG lipase (1-18:1, 2-16:1, 3-18:0), lipid particle
   triglyceride (1-18:1, 2-16:1, 3-18:0) + H2O => H+ + stearate + diglyceride (1-18:1, 2-16:1)  (lipid particle)
   Genes: TGL4

4161. TAG lipase (1-18:1, 2-16:1, 3-18:0), lipid particle
   triglyceride (1-18:1, 2-16:1, 3-18:0) + H2O => H+ + stearate + diglyceride (1-18:1, 2-16:1)  (lipid particle)
   Genes: TGL3

4162. TAG lipase (1-18:1, 2-16:1, 3-18:0), lipid particle
   triglyceride (1-18:1, 2-16:1, 3-18:0) + H2O => H+ + stearate + diglyceride (1-18:1, 2-16:1)  (lipid particle)
   Genes: TGL5

4163. TAG lipase (1-18:1, 2-16:1, 3-16:1), lipid particle
   triglyceride (1-18:1, 2-16:1, 3-16:1) + H2O => H+ + palmitoleate + diglyceride (1-18:1, 2-16:1)  (lipid particle)
   Genes: TGL4

4164. TAG lipase (1-18:1, 2-16:1, 3-16:1), lipid particle
   triglyceride (1-18:1, 2-16:1, 3-16:1) + H2O => H+ + palmitoleate + diglyceride (1-18:1, 2-16:1)  (lipid particle)
   Genes: TGL3

4165. TAG lipase (1-18:1, 2-16:1, 3-16:1), lipid particle
   triglyceride (1-18:1, 2-16:1, 3-16:1) + H2O => H+ + palmitoleate + diglyceride (1-18:1, 2-16:1)  (lipid particle)
   Genes: TGL5

4166. TAG lipase (1-18:1, 2-16:1, 3-16:0), lipid particle
   triglyceride (1-18:1, 2-16:1, 3-16:0) + H2O => H+ + palmitate + diglyceride (1-18:1, 2-16:1)  (lipid particle)
   Genes: TGL4

4167. TAG lipase (1-18:1, 2-16:1, 3-16:0), lipid particle
   triglyceride (1-18:1, 2-16:1, 3-16:0) + H2O => H+ + palmitate + diglyceride (1-18:1, 2-16:1)  (lipid particle)
   Genes: TGL3

4168. TAG lipase (1-18:1, 2-16:1, 3-16:0), lipid particle
   triglyceride (1-18:1, 2-16:1, 3-16:0) + H2O => H+ + palmitate + diglyceride (1-18:1, 2-16:1)  (lipid particle)
   Genes: TGL5

4169. TAG lipase (1-18:1, 2-16:1, 3-18:1), lipid particle
   triglyceride (1-18:1, 2-16:1, 3-18:1) + H2O => H+ + oleate + diglyceride (1-18:1, 2-16:1)  (lipid particle)
   Genes: TGL4

4170. TAG lipase (1-18:1, 2-16:1, 3-18:1), lipid particle
   triglyceride (1-18:1, 2-16:1, 3-18:1) + H2O => H+ + oleate + diglyceride (1-18:1, 2-16:1)  (lipid particle)
   Genes: TGL3

4171. TAG lipase (1-18:1, 2-16:1, 3-18:1), lipid particle
   triglyceride (1-18:1, 2-16:1, 3-18:1) + H2O => H+ + oleate + diglyceride (1-18:1, 2-16:1)  (lipid particle)
   Genes: TGL5

4172. diacylglycerol acyltransferase (1-18:1, 2-18:1, 3-18:1), lipid particle
   oleoyl-CoA + diglyceride (1-18:1, 2-18:1) => CoA + triglyceride (1-18:1, 2-18:1, 3-18:1)  (lipid particle)
   Genes: DGA1

4173. TAG lipase (1-18:1, 2-18:1, 3-18:1), lipid particle
   triglyceride (1-18:1, 2-18:1, 3-18:1) + H2O => H+ + oleate + diglyceride (1-18:1, 2-18:1)  (lipid particle)
   Genes: LDH1

4174. diacylglycerol acyltransferase (1-18:1, 2-18:1, 3-16:0), lipid particle
   palmitoyl-CoA + diglyceride (1-18:1, 2-18:1) => CoA + triglyceride (1-18:1, 2-18:1, 3-16:0)  (lipid particle)
   Genes: DGA1

4175. TAG lipase (1-18:1, 2-18:1, 3-16:0), lipid particle
   triglyceride (1-18:1, 2-18:1, 3-16:0) + H2O => H+ + palmitate + diglyceride (1-18:1, 2-18:1)  (lipid particle)
   Genes: LDH1

4176. diacylglycerol acyltransferase (1-18:1, 2-18:1, 3-16:1), lipid particle
   palmitoleoyl-CoA(4-) + diglyceride (1-18:1, 2-18:1) => CoA + triglyceride (1-18:1, 2-18:1, 3-16:1)  (lipid particle)
   Genes: DGA1

4177. TAG lipase (1-18:1, 2-18:1, 3-16:1), lipid particle
   triglyceride (1-18:1, 2-18:1, 3-16:1) + H2O => H+ + palmitoleate + diglyceride (1-18:1, 2-18:1)  (lipid particle)
   Genes: LDH1

4178. diacylglycerol acyltransferase (1-18:1, 2-18:1, 3-18:0), lipid particle
   stearoyl-CoA + diglyceride (1-18:1, 2-18:1) => CoA + triglyceride (1-18:1, 2-18:1, 3-18:0)  (lipid particle)
   Genes: DGA1

4179. TAG lipase (1-18:1, 2-18:1, 3-18:0), lipid particle
   triglyceride (1-18:1, 2-18:1, 3-18:0) + H2O => H+ + stearate + diglyceride (1-18:1, 2-18:1)  (lipid particle)
   Genes: LDH1

4180. DAG lipase (1-18:1, 2-18:1), lipid particle
   diglyceride (1-18:1, 2-18:1) + H2O => H+ + oleate + 1-monoglyceride (18:1)  (lipid particle)
   Genes: TGL3

4181. TAG lipase (1-18:1, 2-18:1, 3-18:0), lipid particle
   triglyceride (1-18:1, 2-18:1, 3-18:0) + H2O => H+ + stearate + diglyceride (1-18:1, 2-18:1)  (lipid particle)
   Genes: TGL4

4182. TAG lipase (1-18:1, 2-18:1, 3-18:0), lipid particle
   triglyceride (1-18:1, 2-18:1, 3-18:0) + H2O => H+ + stearate + diglyceride (1-18:1, 2-18:1)  (lipid particle)
   Genes: TGL3

4183. TAG lipase (1-18:1, 2-18:1, 3-18:0), lipid particle
   triglyceride (1-18:1, 2-18:1, 3-18:0) + H2O => H+ + stearate + diglyceride (1-18:1, 2-18:1)  (lipid particle)
   Genes: TGL5

4184. TAG lipase (1-18:1, 2-18:1, 3-16:1), lipid particle
   triglyceride (1-18:1, 2-18:1, 3-16:1) + H2O => H+ + palmitoleate + diglyceride (1-18:1, 2-18:1)  (lipid particle)
   Genes: TGL4

4185. TAG lipase (1-18:1, 2-18:1, 3-16:1), lipid particle
   triglyceride (1-18:1, 2-18:1, 3-16:1) + H2O => H+ + palmitoleate + diglyceride (1-18:1, 2-18:1)  (lipid particle)
   Genes: TGL3

4186. TAG lipase (1-18:1, 2-18:1, 3-16:1), lipid particle
   triglyceride (1-18:1, 2-18:1, 3-16:1) + H2O => H+ + palmitoleate + diglyceride (1-18:1, 2-18:1)  (lipid particle)
   Genes: TGL5

4187. TAG lipase (1-18:1, 2-18:1, 3-16:0), lipid particle
   triglyceride (1-18:1, 2-18:1, 3-16:0) + H2O => H+ + palmitate + diglyceride (1-18:1, 2-18:1)  (lipid particle)
   Genes: TGL4

4188. TAG lipase (1-18:1, 2-18:1, 3-16:0), lipid particle
   triglyceride (1-18:1, 2-18:1, 3-16:0) + H2O => H+ + palmitate + diglyceride (1-18:1, 2-18:1)  (lipid particle)
   Genes: TGL3

4189. TAG lipase (1-18:1, 2-18:1, 3-16:0), lipid particle
   triglyceride (1-18:1, 2-18:1, 3-16:0) + H2O => H+ + palmitate + diglyceride (1-18:1, 2-18:1)  (lipid particle)
   Genes: TGL5

4190. TAG lipase (1-18:1, 2-18:1, 3-18:1), lipid particle
   triglyceride (1-18:1, 2-18:1, 3-18:1) + H2O => H+ + oleate + diglyceride (1-18:1, 2-18:1)  (lipid particle)
   Genes: TGL4

4191. TAG lipase (1-18:1, 2-18:1, 3-18:1), lipid particle
   triglyceride (1-18:1, 2-18:1, 3-18:1) + H2O => H+ + oleate + diglyceride (1-18:1, 2-18:1)  (lipid particle)
   Genes: TGL3

4192. TAG lipase (1-18:1, 2-18:1, 3-18:1), lipid particle
   triglyceride (1-18:1, 2-18:1, 3-18:1) + H2O => H+ + oleate + diglyceride (1-18:1, 2-18:1)  (lipid particle)
   Genes: TGL5

4193. lysoPE (1-16:0) oleoyl-CoA acyltransferase, lipid particle
   oleoyl-CoA + 1-acylglycerophosphoethanolamine (16:0) => CoA + phosphatidylethanolamine (1-16:0, 2-18:1)  (lipid particle)
   Genes: TGL3

4194. PE phospholipase A2 (1-16:0, 2-18:1), lipid particle
   H2O + phosphatidylethanolamine (1-16:0, 2-18:1) => H+ + oleate + 1-acylglycerophosphoethanolamine (16:0)  (lipid particle)
   Genes: TGL4

4195. lysoPE (1-16:1) oleoyl-CoA acyltransferase, lipid particle
   oleoyl-CoA + 1-acylglycerophosphoethanolamine (16:1) => CoA + phosphatidylethanolamine (1-16:1, 2-18:1)  (lipid particle)
   Genes: TGL3

4196. PE phospholipase A2 (1-16:1, 2-18:1), lipid particle
   H2O + phosphatidylethanolamine (1-16:1, 2-18:1) => H+ + oleate + 1-acylglycerophosphoethanolamine (16:1)  (lipid particle)
   Genes: TGL4

4197. lysoPE (1-18:0) oleoyl-CoA acyltransferase, lipid particle
   oleoyl-CoA + 1-acylglycerophosphoethanolamine (18:0) => CoA + phosphatidylethanolamine (1-18:0, 2-18:1)  (lipid particle)
   Genes: TGL3

4198. PE phospholipase A2 (1-18:0, 2-18:1), lipid particle
   H2O + phosphatidylethanolamine (1-18:0, 2-18:1) => H+ + oleate + 1-acylglycerophosphoethanolamine (18:0)  (lipid particle)
   Genes: TGL4

4199. lysoPE (1-18:1) oleoyl-CoA acyltransferase, lipid particle
   oleoyl-CoA + 1-acylglycerophosphoethanolamine (18:1) => CoA + phosphatidylethanolamine (1-18:1, 2-18:1)  (lipid particle)
   Genes: TGL3

4200. PE phospholipase A2 (1-18:1, 2-18:1), lipid particle
   H2O + phosphatidylethanolamine (1-18:1, 2-18:1) => H+ + oleate + 1-acylglycerophosphoethanolamine (18:1)  (lipid particle)
   Genes: TGL4

4201. DAG lipase (1-16:0, 2-16:1), lipid particle
   diglyceride (1-16:0, 2-16:1) + H2O => H+ + palmitoleate + 1-monoglyceride (16:0)  (lipid particle)
   Genes: TGL3

4202. TAG lipase (1-16:0, 2-16:1, 3-18:1), lipid particle
   triglyceride (1-16:0, 2-16:1, 3-18:1) + H2O => H+ + oleate + diglyceride (1-16:0, 2-16:1)  (lipid particle)
   Genes: TGL4

4203. TAG lipase (1-16:0, 2-16:1, 3-18:1), lipid particle
   triglyceride (1-16:0, 2-16:1, 3-18:1) + H2O => H+ + oleate + diglyceride (1-16:0, 2-16:1)  (lipid particle)
   Genes: TGL3

4204. TAG lipase (1-16:0, 2-16:1, 3-18:1), lipid particle
   triglyceride (1-16:0, 2-16:1, 3-18:1) + H2O => H+ + oleate + diglyceride (1-16:0, 2-16:1)  (lipid particle)
   Genes: TGL5

4205. TAG lipase (1-16:0, 2-16:1, 3-18:0), lipid particle
   triglyceride (1-16:0, 2-16:1, 3-18:0) + H2O => H+ + stearate + diglyceride (1-16:0, 2-16:1)  (lipid particle)
   Genes: TGL4

4206. TAG lipase (1-16:0, 2-16:1, 3-18:0), lipid particle
   triglyceride (1-16:0, 2-16:1, 3-18:0) + H2O => H+ + stearate + diglyceride (1-16:0, 2-16:1)  (lipid particle)
   Genes: TGL3

4207. TAG lipase (1-16:0, 2-16:1, 3-18:0), lipid particle
   triglyceride (1-16:0, 2-16:1, 3-18:0) + H2O => H+ + stearate + diglyceride (1-16:0, 2-16:1)  (lipid particle)
   Genes: TGL5

4208. TAG lipase (1-16:0, 2-18:1, 3-18:0), lipid particle
   triglyceride (1-16:0, 2-18:1, 3-18:0) + H2O => H+ + stearate + diglyceride (1-16:0, 2-18:1)  (lipid particle)
   Genes: TGL4

4209. TAG lipase (1-16:0, 2-18:1, 3-18:0), lipid particle
   triglyceride (1-16:0, 2-18:1, 3-18:0) + H2O => H+ + stearate + diglyceride (1-16:0, 2-18:1)  (lipid particle)
   Genes: TGL3

4210. TAG lipase (1-16:0, 2-18:1, 3-18:0), lipid particle
   triglyceride (1-16:0, 2-18:1, 3-18:0) + H2O => H+ + stearate + diglyceride (1-16:0, 2-18:1)  (lipid particle)
   Genes: TGL5

4211. TAG lipase (1-16:0, 2-18:1, 3-16:1), lipid particle
   triglyceride (1-16:0, 2-18:1, 3-16:1) + H2O => H+ + palmitoleate + diglyceride (1-16:0, 2-18:1)  (lipid particle)
   Genes: TGL4

4212. TAG lipase (1-16:0, 2-18:1, 3-16:1), lipid particle
   triglyceride (1-16:0, 2-18:1, 3-16:1) + H2O => H+ + palmitoleate + diglyceride (1-16:0, 2-18:1)  (lipid particle)
   Genes: TGL3

4213. TAG lipase (1-16:0, 2-18:1, 3-16:1), lipid particle
   triglyceride (1-16:0, 2-18:1, 3-16:1) + H2O => H+ + palmitoleate + diglyceride (1-16:0, 2-18:1)  (lipid particle)
   Genes: TGL5

4214. TAG lipase (1-16:0, 2-18:1, 3-16:0), lipid particle
   triglyceride (1-16:0, 2-18:1, 3-16:0) + H2O => H+ + palmitate + diglyceride (1-16:0, 2-18:1)  (lipid particle)
   Genes: TGL4

4215. TAG lipase (1-16:0, 2-18:1, 3-16:0), lipid particle
   triglyceride (1-16:0, 2-18:1, 3-16:0) + H2O => H+ + palmitate + diglyceride (1-16:0, 2-18:1)  (lipid particle)
   Genes: TGL3

4216. TAG lipase (1-16:0, 2-18:1, 3-16:0), lipid particle
   triglyceride (1-16:0, 2-18:1, 3-16:0) + H2O => H+ + palmitate + diglyceride (1-16:0, 2-18:1)  (lipid particle)
   Genes: TGL5

4217. TAG lipase (1-16:0, 2-16:1, 3-16:0), lipid particle
   triglyceride (1-16:0, 2-16:1, 3-16:0) + H2O => H+ + palmitate + diglyceride (1-16:0, 2-16:1)  (lipid particle)
   Genes: TGL4

4218. TAG lipase (1-16:0, 2-16:1, 3-16:0), lipid particle
   triglyceride (1-16:0, 2-16:1, 3-16:0) + H2O => H+ + palmitate + diglyceride (1-16:0, 2-16:1)  (lipid particle)
   Genes: TGL3

4219. TAG lipase (1-16:0, 2-16:1, 3-16:0), lipid particle
   triglyceride (1-16:0, 2-16:1, 3-16:0) + H2O => H+ + palmitate + diglyceride (1-16:0, 2-16:1)  (lipid particle)
   Genes: TGL5

4220. TAG lipase (1-16:0, 2-16:1, 3-16:0), lipid particle
   triglyceride (1-16:0, 2-16:1, 3-16:0) + H2O => H+ + palmitate + diglyceride (1-16:0, 2-16:1)  (lipid particle)
   Genes: ATG15

4221. TAG lipase (1-16:0, 2-16:1, 3-16:1), lipid particle
   triglyceride (1-16:0, 2-16:1, 3-16:1) + H2O => H+ + palmitoleate + diglyceride (1-16:0, 2-16:1)  (lipid particle)
   Genes: TGL4

4222. TAG lipase (1-16:0, 2-16:1, 3-16:1), lipid particle
   triglyceride (1-16:0, 2-16:1, 3-16:1) + H2O => H+ + palmitoleate + diglyceride (1-16:0, 2-16:1)  (lipid particle)
   Genes: TGL3

4223. TAG lipase (1-16:0, 2-16:1, 3-16:1), lipid particle
   triglyceride (1-16:0, 2-16:1, 3-16:1) + H2O => H+ + palmitoleate + diglyceride (1-16:0, 2-16:1)  (lipid particle)
   Genes: TGL5

4224. ergosteryl ester hydrolase (16:1), lipid particle
   ergosteryl palmitoleate + H2O => ergosterol + H+ + palmitoleate  (lipid particle)
   Genes: YEH1

4225. ergosteryl ester hydrolase (18:1), lipid particle
   H2O + ergosteryl oleate => ergosterol + H+ + oleate  (lipid particle)
   Genes: TGL1

4226. ergosteryl ester hydrolase (18:1), lipid particle
   H2O + ergosteryl oleate => ergosterol + H+ + oleate  (lipid particle)
   Genes: YEH1

4227. episteryl ester hydrolase (16:1), lipid particle
   H2O + episteryl palmitoleate => H+ + palmitoleate + episterol  (lipid particle)
   Genes: YEH1

4228. episteryl ester hydrolase (18:1), lipid particle
   H2O + episteryl oleate => H+ + oleate + episterol  (lipid particle)
   Genes: YEH1

4229. fecosteryl ester hydrolase (16:1), lipid particle
   H2O + fecosteryl palmitoleate => H+ + palmitoleate + fecosterol  (lipid particle)
   Genes: YEH1

4230. fecosteryl ester hydrolase (18:1), lipid particle
   H2O + fecosteryl oleate => H+ + oleate + fecosterol  (lipid particle)
   Genes: YEH1

4231. lanosteryl ester hydrolase (16:1), lipid particle
   H2O + lanosteryl palmitoleate => H+ + palmitoleate + lanosterol  (lipid particle)
   Genes: YEH1

4232. lanosteryl ester hydrolase (18:1), lipid particle
   H2O + lanosteryl oleate => H+ + oleate + lanosterol  (lipid particle)
   Genes: YEH1

4233. zymosteryl ester hydrolase (16:1), lipid particle
   H2O + zymosteryl palmitoleate => H+ + palmitoleate + zymosterol  (lipid particle)
   Genes: YEH1

4234. zymosteryl ester hydrolase (18:1), lipid particle
   H2O + zymosteryl oleate => H+ + oleate + zymosterol  (lipid particle)
   Genes: YEH1

4235. zymosteryl ester hydrolase (16:1), cell envelope
   H2O + zymosteryl palmitoleate => zymosterol + H+ + palmitoleate  (cell envelope)
   Genes: YEH2

4236. zymosteryl ester hydrolase (18:1), cell envelope
   H2O + zymosteryl oleate => zymosterol + H+ + oleate  (cell envelope)
   Genes: YEH2

4237. DAG lipase (1-16:0, 2-18:1), mitochondrion
   H2O + diglyceride (1-16:0, 2-18:1) => H+ + 1-monoglyceride (16:0) + oleate  (mitochondrion)
   Genes: TGL2

4238. DAG lipase (1-16:1, 2-18:1), mitochondrion
   H2O + diglyceride (1-16:1, 2-18:1) => H+ + oleate + 1-monoglyceride (16:1)  (mitochondrion)
   Genes: TGL2

4239. DAG lipase (1-18:0, 2-18:1), mitochondrion
   H2O + diglyceride (1-18:0, 2-18:1) => H+ + oleate + 1-monoglyceride (18:0)  (mitochondrion)
   Genes: TGL2

4240. DAG lipase (1-18:1, 2-18:1), mitochondrion
   H2O + diglyceride (1-18:1, 2-18:1) => H+ + oleate + 1-monoglyceride (18:1)  (mitochondrion)
   Genes: TGL2

4241. PC phospholipase A2 (1-16:0, 2-16:1), lipid particle
   H2O + phosphatidylcholine (1-16:0, 2-16:1) => H+ + palmitoleate + 1-acylglycerophosphocholine (16:0)  (lipid particle)
   Genes: TGL4

4242. PC phospholipase A2 (1-16:1, 2-16:1), lipid particle
   H2O + phosphatidylcholine (1-16:1, 2-16:1) => H+ + palmitoleate + 1-acylglycerophosphocholine (16:1)  (lipid particle)
   Genes: TGL4

4243. PC phospholipase A2 (1-18:0, 2-16:1), lipid particle
   H2O + phosphatidylcholine (1-18:0, 2-16:1) => H+ + palmitoleate + 1-acylglycerophosphocholine (18:0)  (lipid particle)
   Genes: TGL4

4244. PC phospholipase A2 (1-18:1, 2-16:1), lipid particle
   H2O + phosphatidylcholine (1-18:1, 2-16:1) => H+ + palmitoleate + 1-acylglycerophosphocholine (18:1)  (lipid particle)
   Genes: TGL4

4245. PC phospholipase A2 (1-16:0, 2-18:1), lipid particle
   H2O + phosphatidylcholine (1-16:0, 2-18:1) => H+ + oleate + 1-acylglycerophosphocholine (16:0)  (lipid particle)
   Genes: TGL4

4246. PC phospholipase A2 (1-16:1, 2-18:1), lipid particle
   H2O + phosphatidylcholine (1-16:1, 2-18:1) => H+ + oleate + 1-acylglycerophosphocholine (16:1)  (lipid particle)
   Genes: TGL4

4247. PC phospholipase A2 (1-18:0, 2-18:1), lipid particle
   H2O + phosphatidylcholine (1-18:0, 2-18:1) => H+ + oleate + 1-acylglycerophosphocholine (18:0)  (lipid particle)
   Genes: TGL4

4248. PC phospholipase A2 (1-18:1, 2-18:1), lipid particle
   H2O + phosphatidylcholine (1-18:1, 2-18:1) => H+ + oleate + 1-acylglycerophosphocholine (18:1)  (lipid particle)
   Genes: TGL4

4249. PE phospholipase A2 (1-16:0, 2-16:1), lipid particle
   H2O + phosphatidylethanolamine (1-16:0, 2-16:1) => H+ + palmitoleate + 1-acylglycerophosphoethanolamine (16:0)  (lipid particle)
   Genes: TGL4

4250. PE phospholipase A2 (1-16:1, 2-16:1), lipid particle
   H2O + phosphatidylethanolamine (1-16:1, 2-16:1) => H+ + palmitoleate + 1-acylglycerophosphoethanolamine (16:1)  (lipid particle)
   Genes: TGL4

4251. PE phospholipase A2 (1-18:0, 2-16:1), lipid particle
   H2O + phosphatidylethanolamine (1-18:0, 2-16:1) => H+ + palmitoleate + 1-acylglycerophosphoethanolamine (18:0)  (lipid particle)
   Genes: TGL4

4252. PE phospholipase A2 (1-18:1, 2-16:1), lipid particle
   H2O + phosphatidylethanolamine (1-18:1, 2-16:1) => H+ + palmitoleate + 1-acylglycerophosphoethanolamine (18:1)  (lipid particle)
   Genes: TGL4

4253. palmitate [cytoplasm] SLIME rxn
   palmitate => 0.256429 C16:0 chain + 0.255421 fatty acid backbone  (cytoplasm)

4254. palmitoleate [cytoplasm] SLIME rxn
   palmitoleate => 0.254413 C16:1 chain + 0.253405 fatty acid backbone  (cytoplasm)

4255. stearate [cytoplasm] SLIME rxn
   stearate => 0.284483 C18:0 chain + 0.283475 fatty acid backbone  (cytoplasm)

4256. raffinose invertase
   raffinose => D-fructose + melibiose  (extracellular)
   Genes: HIS6

4257. non-growth associated maintenance reaction
   H2O + ATP => H+ + phosphate + ADP  (cytoplasm)

4258. Glutamyl-tRNA(Gln) amidotransferase subunit B, mitochondrial (Glu-AdT subunit B) (EC 6.3.5.-) (Cytochrome c oxidase assembly factor PET112)
   H2O + ATP + L-glutamyl-tRNA(Gln) + L-glutamine => 2 H+ + L-glutamate + phosphate + ADP + Gln-tRNA(Gln)  (mitochondrion)
   Genes: PET112

4259. L-proline:tRNA(Pro) ligase (AMP-forming)
   ATP + L-proline + tRNA(Pro) => AMP + diphosphate + Pro-tRNA(Pro)  (mitochondrion)
   Genes: AIM10

4260. superoxide:superoxide oxidoreductase
   oxygen + hydrogen peroxide => 2 H+ + 2 superoxide  (mitochondrion)
   Genes: SOD2

4261. superoxide:superoxide oxidoreductase
   2 H+ + 2 superoxide => oxygen + hydrogen peroxide  (mitochondrion)
   Genes: SOD2

4262. ATP:alpha-D-galactose 1-phosphotransferase
   ATP + alpha-D-Galactose => H+ + ADP + alpha-D-galactose 1-phosphate  (cytoplasm)
   Genes: GAL3

4263. 2-O-(6-phospho-alpha-D-mannosyl)-D-glycerate 6-phosphomannohydrolase
   H2O + 2-O-(6-phospho-alpha-D-mannosyl)-D-glycerate => D-mannose 6-phosphate + D-Glycerate  (vacuole)
   Genes: AMS1

4264. Alpha-mannosidase (EC 3.2.1.24) (Alpha-D-mannoside mannohydrolase)
   H2O + alpha-D-mannoside => alpha-D-mannopyranose + non glycosylated sugar acceptor  (vacuole)
   Genes: AMS1

4265. nitric oxide, NADPH2:oxygen oxidoreductase
   NADH + 2 oxygen + 2 nitric oxide => H+ + NAD + 2 nitrate  (cytoplasm)
   Genes: YHB1

4266. Flavohemoprotein (EC 1.14.12.17) (Flavohemoglobin) (Hemoglobin-like protein) (Nitric oxide dioxygenase) (NO oxygenase) (NOD)
   NADPH + 2 oxygen + 2 nitric oxide => H+ + NADP(+) + 2 nitrate  (cytoplasm)
   Genes: YHB1

4267. Putative lipoate-protein ligase A (EC 6.3.1.20) (Altered inheritance rate of mitochondria protein 22)
   H+ + ATP + (R)-Lipoate => diphosphate + Lipoyl-AMP  (cytoplasm)
   Genes: AIM22

4268. [lipoyl-carrier protein]-L-lysine:lipoate ligase (AMP-forming)
   ATP + (R)-Lipoate + Apoprotein => AMP + diphosphate + Protein N6-(lipoyl)lysine  (cytoplasm)
   Genes: AIM22

4269. nucleoside-triphosphate diphosphohydrolase
   H2O + ribonucleoside 5'-triphosphate => H+ + diphosphate + ribonucleoside 5'-phosphate  (cytoplasm)
   Genes: HAM1

4270. superoxide:superoxide oxidoreductase
   oxygen + hydrogen peroxide => 2 H+ + 2 superoxide  (cytoplasm)
   Genes: SOD1

4271. superoxide:superoxide oxidoreductase
   2 H+ + 2 superoxide => oxygen + hydrogen peroxide  (cytoplasm)
   Genes: SOD1

4272. diphthine:ammonia ligase (AMP-forming)
   ammonium + ATP + Peptide diphthine => H+ + AMP + diphosphate + Peptide diphthamide  (cytoplasm)
   Genes: DPH6

4273. ATP:beta-D-glucose 6-phosphotransferase
   ATP + beta-D-Glucose => H+ + ADP + beta-D-Glucose 6-phosphate  (cytoplasm)
   Genes: NGK1

4274. ATP:D-glucosamine 6-phosphotransferase
   ATP + D-Glucosamine => H+ + ADP + alpha-D-glucosamine 6-phosphate  (cytoplasm)
   Genes: NGK1

4275. ATP:D-fructose 6-phosphotransferase
   ATP + beta-D-Fructose => H+ + ADP + beta-D-Fructose 6-phosphate  (cytoplasm)
   Genes: NGK1

4276. Putative esterase YMR210W (EC 3.1.1.-)
   H2O + 1-oleoyl-sn-glycerol => H+ + glycerol + oleate  (cytoplasm)
   Genes: MGL2

4277. oleate [cytoplasm] SLIME rxn
   oleate => 0.282467 C18:1 chain + 0.281459 fatty acid backbone  (cytoplasm)

4278. Iron sulfur cluster assembly protein 2, mitochondrial (Iron sulfur cluster scaffold protein 2)
   S-sulfanyl-[L-cysteine desulfurase] + [disordered-form [Fe-S] cluster scaffold protein] => S-sulfanyl-[cysteine desulfurase]-[disordered-form scaffold protein] complex  (mitochondrion)
   Genes: ISU2

4279. Iron sulfur cluster assembly protein 2, mitochondrial (Iron sulfur cluster scaffold protein 2)
   S-sulfanyl-[L-cysteine desulfurase] + [disordered-form [Fe-S] cluster scaffold protein] => S-sulfanyl-[cysteine desulfurase]-[disordered-form scaffold protein] complex  (mitochondrion)
   Genes: ISU1

4280. Polyphosphate phosphohydrolase
   H+ + 2 phosphate => H2O + polyphosphate  (cytoplasm)
   Genes: PPX1

4281. Polyphosphate phosphohydrolase
   H2O + polyphosphate => H+ + 2 phosphate  (cytoplasm)
   Genes: PPX1

4282. Polyphosphate phosphohydrolase
   H2O + polyphosphate => H+ + 2 phosphate  (cytoplasm)
   Genes: PPN1

4283. Polyphosphate phosphohydrolase
   H+ + 2 phosphate => H2O + polyphosphate  (cytoplasm)
   Genes: PPN1

4284. Glycerol-2-phosphate phosphohydrolase
   H2O + glycerol 2-phosphate(2-) => phosphate + glycerol  (cytoplasm)

4285. acid phosphatase / phosphotransferase
   H2O + O-phospho-L-threonine => phosphate + L-threonine  (cytoplasm)

4286. Guanosine 3'-phosphate phosphohydrolase
   H2O + 3'-GMP => phosphate + guanosine  (cytoplasm)

4287. 2-phosphoglycolate phosphohydrolase
   H2O + 2-phosphoglycolate => phosphate + glycolate  (cytoplasm)

4288. alkaline phosphatase
   H2O + cysteamine S-phosphate => phosphate + cysteamine  (cytoplasm)

4289. Cysteamine:oxygen oxidoreductase
   oxygen + cysteamine => H+ + hypotaurine  (cytoplasm)

4290. hypotaurine:NAD+ oxidoreductase
   NAD + H2O + hypotaurine => H+ + NADH + taurine  (cytoplasm)

4291. Uridine 3'-monophosphate phosphohydrolase
   H2O + 3'-UMP => phosphate + uridine  (cytoplasm)

4292. dipeptidase
   H2O + Gly-Met => L-methionine + L-glycine  (vacuole)

4293. Methionine aminopeptidase 2 (MAP 2) (MetAP 2) (EC 3.4.11.18) (Peptidase M)
   L-methionine + L-alanine => H2O + Met-Ala  (vacuole)
   Genes: MAP2

4294. Methionine aminopeptidase 2 (MAP 2) (MetAP 2) (EC 3.4.11.18) (Peptidase M)
   H2O + Met-Ala => L-methionine + L-alanine  (vacuole)
   Genes: MAP2

4295. Methionine aminopeptidase 2 (MAP 2) (MetAP 2) (EC 3.4.11.18) (Peptidase M)
   L-methionine + L-alanine => H2O + Met-Ala  (vacuole)
   Genes: MAP1

4296. Methionine aminopeptidase 2 (MAP 2) (MetAP 2) (EC 3.4.11.18) (Peptidase M)
   H2O + Met-Ala => L-methionine + L-alanine  (vacuole)
   Genes: MAP1

4297. Vacuolar aminopeptidase 1 (EC 3.4.11.22) (Aminopeptidase yscI) (Leucine aminopeptidase IV) (LAPIV) (Lysosomal aminopeptidase III) (Polypeptidase) (Vacuolar aminopeptidase I)
   L-alanine + L-glycine => H2O + Ala-Gly  (vacuole)
   Genes: APE1

4298. Vacuolar aminopeptidase 1 (EC 3.4.11.22) (Aminopeptidase yscI) (Leucine aminopeptidase IV) (LAPIV) (Lysosomal aminopeptidase III) (Polypeptidase) (Vacuolar aminopeptidase I)
   H2O + Ala-Gly => L-alanine + L-glycine  (vacuole)
   Genes: APE1

4299. Vacuolar aminopeptidase 1 (EC 3.4.11.22) (Aminopeptidase yscI) (Leucine aminopeptidase IV) (LAPIV) (Lysosomal aminopeptidase III) (Polypeptidase) (Vacuolar aminopeptidase I)
   L-leucine + L-alanine => H2O + Ala-Leu  (vacuole)
   Genes: APE1